KBase model GCF_000214435.1: Fructose and mannose metabolism
Organism: Desulfotomaculum nigrificans CO-1-SRB
4 reactions and 5 genes.
The model file names no subsystems; reactions are grouped by the subsystem or pathway that their identifiers have in BiGG, VMH, KEGG or MetaCyc, so a group may be only a fragment of its pathway.

1. ATP:D-fructose-1-phosphate 6-phosphotransferase (rxn01492_c0), EC 2.7.1.56
   ATP + D-fructose-1-phosphate <-> ADP + H+ + D-fructose-1,6-bisphosphate  (cytosol)
   Genes: DESCA_RS13820

2. D-Fructose 1-phosphate D-glyceraldehyde-3-phosphate-lyase (rxn01870_c0), EC 4.1.2.13
   D-fructose-1-phosphate <-> Glycerone-phosphate + D-Glyceraldehyde  (cytosol)
   Genes: DESCA_RS13590

3. D-Mannose 6-phosphate 1,6-phosphomutase (rxn01329_c0), EC 5.4.2.8
   D-mannose-6-phosphate <-> D-Mannose1-phosphate  (cytosol)
   Genes: DESCA_RS11130 and DESCA_RS11115 and DESCA_RS08865

4. GTP:alpha-D-mannose-1-phosphate guanylyltransferase (rxn00641_c0), EC 2.7.7.13
   GTP + D-Mannose1-phosphate <-> PPi + GDP-mannose  (cytosol)
   Genes: DESCA_RS11130 and DESCA_RS08865